One subsystem of SRR9274944.asm1 (Gibbons-Lab/2021_microbiome_course_data), a genome-scale metabolic model of an organism or community that the file does not name: 88 reactions and 64 genes.
The model file names no subsystems; reactions are grouped by the subsystem or pathway that their identifiers have in BiGG, VMH, KEGG or MetaCyc, so a group may be only a fragment of its pathway.

1. S-Propane-1,2-diol facilitated transport
   (S)-Propane-1,2-diol [extracellular space] <-> (S)-Propane-1,2-diol [cytosol]
   Genes: k141_15_29

2. Lacaldehyde reductase (S-propane-1,2-diol forming), EC 1.1.1.77
   H+ + L-Lactaldehyde + Nicotinamide adenine dinucleotide - reduced <-> (S)-Propane-1,2-diol + Nicotinamide adenine dinucleotide  (cytosol)
   Genes: k141_25_277

3. 2-dehydro-D-gluconate reductase (NADH)
   2-Dehydro-D-gluconate + H+ + Nicotinamide adenine dinucleotide - reduced -> D-Gluconate + Nicotinamide adenine dinucleotide  (cytosol)
   Genes: k141_28_64

4. Gluconokinase, EC 2.7.1.12
   ATP + D-Gluconate -> 6-Phospho-D-gluconate + ADP + H+  (cytosol)
   Genes: k141_10_193

5. Phosphogluconate phosphatase
   6-Phospho-D-gluconate + H2O -> D-Gluconate + Phosphate  (cytosol)
   Genes: k141_29_32

6. 2-dehydro-D-gluconate reductase (NADPH), EC 1.1.1.215
   2-Dehydro-D-gluconate + H+ + Nicotinamide adenine dinucleotide phosphate - reduced -> D-Gluconate + Nicotinamide adenine dinucleotide phosphate  (cytosol)
   Genes: k141_28_64

7. Alpha-amylase (periplasm)
   1,4-alpha-D-glucan -> Maltohexaose  (periplasm)
   Genes: k141_29_12 or k141_6_1

8. Arbutin 6-phosphate glucohydrolase, EC 3.2.1.86
   Arbutin 6-phosphate + H2O -> D-Glucose 6-phosphate + Hydroquinone  (cytosol)
   Genes: k141_27_5

9. Phosphoglucomutase, EC 5.4.2.2, 5.4.2.5, 5.4.2.8
   D-Glucose 1-phosphate <-> D-Glucose 6-phosphate  (cytosol)
   Genes: k141_10_26 or k141_23_5 or k141_29_32

10. Adenosine hydrolase, EC 3.2.2.1, 3.2.2.7, 3.2.2.8
   Adenosine + H2O -> Adenine + D-Ribose  (cytosol)
   Genes: k141_28_354

11. Ribokinase, EC 2.7.1.15
   ATP + D-Ribose -> ADP + H+ + Alpha-D-Ribose 5-phosphate  (cytosol)
   Genes: k141_15_22

12. Phosphopentomutase, EC 5.4.2.2, 5.4.2.7
   Alpha-D-Ribose 1-phosphate <-> Alpha-D-Ribose 5-phosphate  (cytosol)
   Genes: k141_10_26 or k141_23_5

13. Ribose 5-phosphate phosphatase
   H2O + Alpha-D-Ribose 5-phosphate -> Phosphate + D-Ribose  (cytosol)
   Genes: k141_25_222 or k141_28_10 or k141_28_91 or k141_29_32

14. Alcohol dehydrogenase (methanol), EC 1.1.1.244
   Methanol + Nicotinamide adenine dinucleotide <-> Formaldehyde + H+ + Nicotinamide adenine dinucleotide - reduced  (cytosol)
   Genes: k141_25_277

15. Alcohol dehydrogenase (glycerol), EC 1.1.1.21, 1.1.1.72
   D-Glyceraldehyde + H+ + Nicotinamide adenine dinucleotide - reduced <-> Glycerol + Nicotinamide adenine dinucleotide  (cytosol)
   Genes: k141_10_72 or k141_25_277

16. Alcohol dehydrogenase (butanol), EC 1.1.1.-
   Butanol + Nicotinamide adenine dinucleotide <-> Butanal + H+ + Nicotinamide adenine dinucleotide - reduced  (cytosol)
   Genes: k141_10_72 or k141_25_277

17. Aldehyde dehydrogenase (butanal, NAD)
   Butanal + H2O + Nicotinamide adenine dinucleotide -> Butyrate (n-C4:0) + 2 H+ + Nicotinamide adenine dinucleotide - reduced  (cytosol)

18. N-acetyl-D-mannosamine kinase, EC 2.7.1.60
   N-Acetyl-D-mannosamine + ATP -> N-Acetyl-D-mannosamine 6-phosphate + ADP + H+  (cytosol)
   Genes: k141_25_240 or k141_25_247

19. N-acetylmannosamine 6-phosphate epimerase, EC 5.1.3.9
   N-Acetyl-D-mannosamine 6-phosphate <-> N-Acetyl-D-glucosamine 6-phosphate  (cytosol)

20. N-acetylglucosamine-6-phosphate deacetylase, EC 3.5.1.25
   N-Acetyl-D-glucosamine 6-phosphate + H2O -> Acetate + D-Glucosamine 6-phosphate  (cytosol)
   Genes: k141_27_15

21. L-arabinose isomerase, EC 5.3.1.4, 5.3.1.5
   L-Arabinose <-> L-Ribulose  (cytosol)
   Genes: k141_5_22

22. L-ribulokinase (L-ribulose), EC 2.7.1.16
   ATP + L-Ribulose -> ADP + H+ + L-Ribulose 5-phosphate  (cytosol)
   Genes: k141_25_248 or k141_5_24

23. L-ribulose-phosphate 4-epimerase, EC 5.1.3.4
   L-Ribulose 5-phosphate <-> D-Xylulose 5-phosphate  (cytosol)
   Genes: k141_18_199 or k141_5_23

24. 6-phospho-beta-glucosidase
   6-Phospho-beta-D-glucosyl-(1,4)-D-glucose + H2O -> D-Glucose 6-phosphate + D-Glucose  (cytosol)
   Genes: k141_27_5

25. Xylose isomerase, EC 5.3.1.5
   D-Glucose <-> D-Fructose  (cytosol)
   Genes: k141_25_258

26. Hexokinase (D-fructose:ATP), EC 2.7.1.1, 2.7.1.4
   ATP + D-Fructose -> ADP + D-Fructose 6-phosphate + H+  (cytosol)
   Genes: k141_10_76 or k141_15_22

27. D-fructose 6-phosphate phosphatase
   D-Fructose 6-phosphate + H2O -> D-Fructose + Phosphate  (cytosol)
   Genes: k141_25_222 or k141_28_10 or k141_28_91 or k141_29_32

28. Mannose-6-phosphate isomerase, EC 5.3.1.8
   D-Mannose 6-phosphate <-> D-Fructose 6-phosphate  (cytosol)
   Genes: k141_18_120 or k141_18_158

29. 3,5-cyclic-nucleotide phosphodiesterase
   Cyclic diguanosine monophosphate + H2O -> 5-Phosphoguanylyl(3->5)guanosine + H+  (cytosol)
   Genes: k141_25_108 or k141_5_6

30. Cytidine hydrolase, EC 3.2.2.3, 3.2.2.8
   Cytidine + H2O -> Cytosine + D-Ribose  (cytosol)
   Genes: k141_28_354

31. 2,5-diketo-D-gluconate reductase
   2,5-diketo-D-gluconate + H+ + Nicotinamide adenine dinucleotide phosphate - reduced -> 2-Dehydro-L-gulonate + Nicotinamide adenine dinucleotide phosphate  (cytosol)
   Genes: k141_28_332 or k141_5_8

32. 2-dehydro-L-gulonate reductase (NADH)
   2-Dehydro-L-gulonate + H+ + Nicotinamide adenine dinucleotide - reduced -> L-Idonate + Nicotinamide adenine dinucleotide  (cytosol)
   Genes: k141_28_64

33. L-idonate 5-dehydrogenase, EC 1.1.1.264, 1.1.1.366
   5-Dehydro-D-gluconate + H+ + Nicotinamide adenine dinucleotide - reduced <-> L-Idonate + Nicotinamide adenine dinucleotide  (cytosol)

34. 2-dehydro-L-gulonate reductase (NADPH)
   2-Dehydro-L-gulonate + H+ + Nicotinamide adenine dinucleotide phosphate - reduced -> L-Idonate + Nicotinamide adenine dinucleotide phosphate  (cytosol)
   Genes: k141_28_64

35. 2,5-diketo-D-gluconate reductase (NADH)
   2,5-diketo-D-gluconate + H+ + Nicotinamide adenine dinucleotide - reduced -> 5-Dehydro-D-gluconate + Nicotinamide adenine dinucleotide  (cytosol)
   Genes: k141_28_64

36. 5-dehydro-D-gluconate reductase, EC 1.1.1.69
   5-Dehydro-D-gluconate + H+ + Nicotinamide adenine dinucleotide phosphate - reduced -> D-Gluconate + Nicotinamide adenine dinucleotide phosphate  (cytosol)
   Genes: k141_25_34

37. 2,5-diketo-D-gluconate reductase (NADPH), EC 1.1.1.215
   2,5-diketo-D-gluconate + H+ + Nicotinamide adenine dinucleotide phosphate - reduced -> 5-Dehydro-D-gluconate + Nicotinamide adenine dinucleotide phosphate  (cytosol)
   Genes: k141_28_64

38. Deoxyribokinase, EC 2.7.1.15
   ATP + Deoxyribose -> 2-Deoxy-D-ribose 5-phosphate + ADP + H+  (cytosol)
   Genes: k141_15_22

39. Phosphopentomutase 2 (deoxyribose), EC 5.4.2.7
   2-Deoxy-D-ribose 1-phosphate <-> 2-Deoxy-D-ribose 5-phosphate  (cytosol)

40. D-fructose 1-phosphate phosphatase
   D-Fructose 1-phosphate + H2O -> D-Fructose + Phosphate  (cytosol)
   Genes: k141_28_10 or k141_28_91 or k141_29_32

41. L-fuculose 1-phosphate aldolase, EC 4.1.2.17
   L-Fuculose 1-phosphate <-> Dihydroxyacetone phosphate + L-Lactaldehyde  (cytosol)
   Genes: k141_5_23

42. Alkaline phosphatase, EC 3.1.3.1, 3.1.3.2
   Dihydroxyacetone phosphate + H2O -> Dihydroxyacetone + Phosphate  (cytosol)
   Genes: k141_29_26 or k141_29_32

43. Dihydroxyacetone phosphotransferase, EC 2.7.1.121
   Dihydroxyacetone + Phosphoenolpyruvate -> Dihydroxyacetone phosphate + Pyruvate  (cytosol)
   Genes: k141_14_6

44. Glycerol-3-phosphate dehydrogenase (NADP), EC 1.1.1.94
   Glycerol 3-phosphate + Nicotinamide adenine dinucleotide phosphate <-> Dihydroxyacetone phosphate + H+ + Nicotinamide adenine dinucleotide phosphate - reduced  (cytosol)
   Genes: k141_10_207

45. Beta-fructofuranosidase, EC 3.2.1.26
   H2O + Sucrose 6-phosphate -> D-Fructose + D-Glucose 6-phosphate  (cytosol)
   Genes: k141_28_340

46. Glycerol 2-phosphate phosphatase (periplasmic), EC 3.1.3.19
   Glycerol 2-phosphate + H2O -> Glycerol + Phosphate  (periplasm)
   Genes: k141_29_26

47. Glycerol-3-phosphatase, EC 3.1.3.2, 3.1.3.21
   Glycerol 3-phosphate + H2O -> Glycerol + Phosphate  (cytosol)
   Genes: k141_25_222

48. A-galactosidase (melibiose), EC 3.2.1.22
   H2O + Melibiose -> D-Galactose + D-Glucose  (cytosol)
   Genes: k141_27_47 or k141_29_12

49. Galactokinase, EC 2.7.1.6
   ATP + D-Galactose <-> ADP + Alpha-D-Galactose 1-phosphate + H+  (cytosol)
   Genes: k141_23_35

50. UDPglucose--hexose-1-phosphate uridylyltransferase, EC 2.7.7.12
   Alpha-D-Galactose 1-phosphate + UDPglucose <-> D-Glucose 1-phosphate + UDPgalactose  (cytosol)
   Genes: k141_23_36

51. Maltodextrin phosphorylase (maltopentaose), EC 2.4.1.1
   Maltopentaose + Phosphate <-> D-Glucose 1-phosphate + Maltotetraose  (cytosol)
   Genes: k141_16_126

52. Maltodextrin phosphorylase (maltohexaose), EC 2.4.1.1
   Maltohexaose + Phosphate <-> D-Glucose 1-phosphate + Maltopentaose  (cytosol)
   Genes: k141_16_126

53. Maltodextrin phosphorylase (maltoheptaose), EC 2.4.1.1
   Maltoheptaose + Phosphate <-> D-Glucose 1-phosphate + Maltohexaose  (cytosol)
   Genes: k141_16_126

54. Amylomaltase (maltohexaose), EC 2.4.1.25
   Maltose + Maltohexaose -> D-Glucose + Maltoheptaose  (cytosol)
   Genes: k141_10_81 or k141_29_11

55. Maltodextrin glucosidase (maltoheptaose), EC 3.2.1.20
   H2O + Maltoheptaose -> D-Glucose + Maltohexaose  (cytosol)
   Genes: k141_27_52 or k141_29_12

56. Maltodextrin glucosidase (maltohexaose), EC 3.2.1.20
   H2O + Maltohexaose -> D-Glucose + Maltopentaose  (cytosol)
   Genes: k141_27_52 or k141_29_12

57. Amylomaltase (maltopentaose), EC 2.4.1.25
   Maltose + Maltopentaose -> D-Glucose + Maltohexaose  (cytosol)
   Genes: k141_10_81 or k141_29_11

58. Maltodextrin glucosidase (maltopentaose), EC 3.2.1.20, 3.2.1.74
   H2O + Maltopentaose -> D-Glucose + Maltotetraose  (cytosol)
   Genes: k141_27_52 or k141_29_12

59. Amylomaltase (maltotetraose), EC 2.4.1.25
   Maltose + Maltotetraose -> D-Glucose + Maltopentaose  (cytosol)
   Genes: k141_10_81 or k141_29_11

60. Maltodextrin glucosidase (maltotetraose)
   H2O + Maltotetraose -> D-Glucose + Maltotriose  (cytosol)
   Genes: k141_27_52 or k141_29_12

61. Amylomaltase (maltotriose), EC 2.4.1.25
   Maltose + Maltotriose -> D-Glucose + Maltotetraose  (cytosol)
   Genes: k141_10_81 or k141_29_11

62. Maltodextrin glucosidase (maltotriose), EC 3.2.1.20
   H2O + Maltotriose -> D-Glucose + Maltose  (cytosol)
   Genes: k141_27_17 or k141_27_52 or k141_29_12

63. Maltose trehalose isomerase, EC 5.4.99.16
   Trehalose <-> Maltose  (cytosol)
   Genes: k141_27_52 or k141_29_10 or k141_29_12

64. UDPglucose 4-epimerase, EC 5.1.3.2
   UDPglucose <-> UDPgalactose  (cytosol)
   Genes: k141_25_279 or k141_6_2

65. Glycolate oxidase
   2-Demethylmenaquinone 8 + Glycolate -> 2-Demethylmenaquinol 8 + Glyoxylate  (cytosol)

66. 3-phosphohydroxypyruvate phosphatase
   3-Phosphohydroxypyruvate + H2O -> Hydroxypyruvate + Phosphate  (cytosol)

67. Hydroxypyruvate reductase (NADH), EC 1.1.1.26, 1.1.1.29, 1.1.1.81
   H+ + Hydroxypyruvate + Nicotinamide adenine dinucleotide - reduced -> (R)-Glycerate + Nicotinamide adenine dinucleotide  (cytosol)
   Genes: k141_28_275 or k141_28_280 or k141_28_64

68. Hydroxypyruvate reductase (NADPH), EC 1.1.1.79, 1.1.1.81
   H+ + Hydroxypyruvate + Nicotinamide adenine dinucleotide phosphate - reduced -> (R)-Glycerate + Nicotinamide adenine dinucleotide phosphate  (cytosol)
   Genes: k141_28_275 or k141_28_64

69. Acetyl-CoA:hexanoate-CoA transferase, EC 2.8.3.8
   Acetyl-CoA + Hexanoate (n-C6:0) -> Acetate + Hexanoyl-CoA (n-C6:0CoA)  (cytosol)

70. B-galactosidase, EC 3.2.1.108, 3.2.1.23
   H2O + Lactose -> D-Galactose + D-Glucose  (cytosol)
   Genes: k141_26_26 or k141_26_43 or k141_27_10 or k141_27_14 or k141_27_40

71. B-galactosidase, EC 3.2.1.108, 3.2.1.23
   H2O + Lactose -> D-Galactose + D-Glucose  (periplasm)
   Genes: k141_26_37

72. Malate decarboxylating oxidoreductase (decarboxylating), EC 1.1.1.83
   D-Malate + Nicotinamide adenine dinucleotide -> CO2 + Nicotinamide adenine dinucleotide - reduced + Pyruvate  (cytosol)
   Genes: k141_3_5

73. 2-methylcitrate dehydratase, EC 4.2.1.79
   2-Methylcitrate -> Cis-2-Methylaconitate + H2O  (cytosol)

74. 2-methylisocitrate dehydratase, EC 4.2.1.99
   Cis-2-Methylaconitate + H2O <-> Methylisocitrate  (cytosol)
   Genes: k141_28_215

75. Methylmalonyl-CoA decarboxylase, EC 4.1.1.41, 4.1.1.9
   H+ + (S)-Methylmalonyl-CoA -> CO2 + Propanoyl-CoA  (cytosol)
   Genes: k141_10_136

76. Phosphate acetyltransferase, EC 2.3.1.222, 2.3.1.8
   Phosphate + Propanoyl-CoA -> Coenzyme A + Propanoyl phosphate  (cytosol)
   Genes: k141_18_91

77. Propionate kinase, EC 2.7.2.15
   ADP + Propanoyl phosphate <-> ATP + Propionate (n-C3:0)  (cytosol)
   Genes: k141_18_92

78. 2-Oxobutanoate formate lyase, EC 2.3.1.54
   2-Oxobutanoate + Coenzyme A -> Formate + Propanoyl-CoA  (cytosol)
   Genes: k141_26_22 or k141_28_87 or (k141_28_86 and k141_28_87)

79. Phosphomannomutase, EC 5.4.2.8
   D-Mannose 1-phosphate <-> D-Mannose 6-phosphate  (cytosol)
   Genes: k141_10_26 or k141_18_120 or k141_23_5

80. Mannose 6-phosphate phosphatase
   H2O + D-Mannose 6-phosphate -> D-Mannose + Phosphate  (cytosol)
   Genes: k141_25_222 or k141_28_91

81. Propane-1,2-diol:NADP+ 1-oxidoreductase, EC 1.1.1
   H+ + D-Lactaldehyde + Nicotinamide adenine dinucleotide phosphate - reduced -> (R)-Propane-1,2-diol + Nicotinamide adenine dinucleotide phosphate  (cytosol)
   Genes: k141_28_332 or k141_5_8

82. Ribose 5-phosphate phosphatase
   H2O + Alpha-D-Ribose 5-phosphate -> Phosphate + D-Ribose  (periplasm)
   Genes: k141_29_26

83. Ribulose-5-Phosphate Phosphatase
   H2O + D-Ribulose 5-phosphate -> Phosphate + D-Ribulose  (cytosol)
   Genes: k141_28_10

84. Sucrose hydrolyzing enzyme, EC 2.4.1.10, 2.4.1.4, 2.4.1.9, 3.2.1.10, 3.2.1.20, 3.2.1.26, 3.2.1.48
   H2O + Sucrose -> D-Fructose + D-Glucose  (cytosol)
   Genes: k141_27_52 or k141_28_340

85. Trehalose-6-phosphate hydrolase, EC 3.2.1.122, 3.2.1.93
   H2O + Alpha,alpha'-Trehalose 6-phosphate -> D-Glucose 6-phosphate + D-Glucose  (cytosol)
   Genes: k141_27_52

86. Uridine hydrolase, EC 3.2.2.3
   H2O + Uridine -> D-Ribose + Uracil  (cytosol)
   Genes: k141_28_354

87. Xylose isomerase, EC 5.3.1.5
   D-Xylose <-> D-Xylulose  (cytosol)
   Genes: k141_25_258

88. Xylulokinase, EC 2.7.1.17
   ATP + D-Xylulose -> ADP + H+ + D-Xylulose 5-phosphate  (cytosol)
   Genes: k141_25_248 or k141_5_24

Subsystem: Alternate Carbon Metabolism